Cardiolipin Biosynthesis CL(i-13:0/i-20:0/i-20:0/i-19:0) (SMP0059778, PW060722)

Organism: Homo sapiens
Category: Disease

Description
Cardiolipin (CL) is an important component of the inner mitochondrial membrane where it constitutes about 20% of the total lipid composition. It is essential for the optimal function of numerous enzymes that are involved in mitochondrial energy metabolism. (Wikipedia) Cardiolipin biosynthesis occurs mainly in the mitochondria, but there also exists an alternative synthesis route for CDP-diacylglycerol that takes place in the endoplasmic reticulum. This second route may supplement this pathway. All membrane-localized enzymes are coloured dark green in the image. First, dihydroxyacetone phosphate (or glycerone phosphate) from glycolysis is used by the cytosolic enzyme glycerol-3-phosphate dehydrogenase [NAD(+)] to synthesize sn-glycerol 3-phosphate. Second, the mitochondrial outer membrane enzyme glycerol-3-phosphate acyltransferase esterifies an acyl-group to the sn-1 position of sn-glycerol 3-phosphate to form 1-acyl-sn-glycerol 3-phosphate (lysophosphatidic acid or LPA). Third, the enzyme 1-acyl-sn-glycerol-3-phosphate acyltransferase converts LPA into phosphatidic acid (PA or 1,2-diacyl-sn-glycerol 3-phosphate) by esterifying an acyl-group to the sn-2 position of the glycerol backbone. PA is then transferred to the inner mitochondrial membrane to continue cardiolipin synthesis. Fourth, magnesium-dependent phosphatidate cytidylyltransferase catalyzes the conversion of PA into CDP-diacylglycerol. Fifth, CDP-diacylglycerol--glycerol-3-phosphate 3-phosphatidyltransferase synthesizes phosphatidylglycerophosphate (PGP). Sixth, phosphatidylglycerophosphatase and protein-tyrosine phosphatase dephosphorylates PGP to form phosphatidylglycerol (PG). Last, cardiolipin synthase catalyzes the synthesis of cardiolipin by transferring a phosphatidyl group from a second CDP-diacylglycerol to PG. It requires a divalent metal cation cofactor. Newly synthesized cardiolipins undergo remodeling, a process carried out by the enzyme tafazzin. A mutated tafazzin gene disrupts this post-synthetic remodeling and causes Barth syndrome (BTHS), an X-linked human disease (PMID: 16973164). BTHS patients seem to lack acyl specificity and consequently, many potential cardiolipin species can exist (PMID: 16226238).

Steps
1. NADH + Dihydroxyacetone phosphate + Hydrogen Ion => NAD + Glycerol 3-phosphate; enzyme: Glycerol-3-phosphate dehydrogenase [NAD(+)], cytoplasmic (GPD1)
2. Isotridecanoyl-CoA + Glycerol 3-phosphate => Coenzyme A + LPA(i-13:0/0:0); enzyme: Glycerol-3-phosphate acyltransferase 1, mitochondrial (GPAM)
3. LPA(i-13:0/0:0) + Isoeicosanoyl-CoA => Coenzyme A + PA(i-13:0/i-20:0); enzyme: 1-acyl-sn-glycerol-3-phosphate acyltransferase epsilon (AGPAT5)
4. Cytidine triphosphate + PA(i-13:0/i-20:0) => CDP-DG(i-13:0/i-20:0) + Pyrophosphate; enzyme: Phosphatidate cytidylyltransferase 2 (CDS2); EC 2.7.7.41
5. CDP-DG(i-13:0/i-20:0) + Glycerol 3-phosphate => Cytidine monophosphate + PGP(i-13:0/i-20:0); enzyme: CDP-diacylglycerol--glycerol-3-phosphate 3-phosphatidyltransferase, mitochondrial (PGS1); EC 2.7.8.5
6. Water + PGP(i-13:0/i-20:0) => PG(i-13:0/i-20:0) + Phosphate; enzyme: Phosphatidylglycerophosphatase and protein-tyrosine phosphatase 1 (PTPMT1)
7. CDP-DG(i-20:0/i-19:0) + PG(i-13:0/i-20:0) => Cytidine monophosphate + CL(i-13:0/i-20:0/i-20:0/i-19:0); enzyme: Cardiolipin synthase (CRLS1)

Linked pathways
Glycolysis via Dihydroxyacetone phosphate

Proteins
Phosphatidate cytidylyltransferase 2 (CDS2, O95674); Cardiolipin synthase (CRLS1, Q9UJA2); CDP-diacylglycerol--glycerol-3-phosphate 3-phosphatidyltransferase, mitochondrial (PGS1, Q32NB8); Glycerol-3-phosphate acyltransferase 1, mitochondrial (GPAM, Q9HCL2); Glycerol-3-phosphate dehydrogenase [NAD(+)], cytoplasmic (GPD1, P21695); Phosphatidylglycerophosphatase and protein-tyrosine phosphatase 1 (PTPMT1, Q8WUK0); 1-acyl-sn-glycerol-3-phosphate acyltransferase epsilon (AGPAT5, Q9NUQ2)

Metabolites
CDP-DG(i-13:0/i-20:0); CDP-DG(i-20:0/i-19:0); CL(i-13:0/i-20:0/i-20:0/i-19:0); Coenzyme A; Cytidine monophosphate; Cytidine triphosphate; Dihydroxyacetone phosphate; Glycerol 3-phosphate; Hydrogen Ion; Isoeicosanoyl-CoA; Isotridecanoyl-CoA; LPA(i-13:0/0:0); NAD; NADH; PA(i-13:0/i-20:0); PG(i-13:0/i-20:0); PGP(i-13:0/i-20:0); Phosphate; Pyrophosphate; Water

References
PMID 16678169, PMID 21173190, PMID 22409430, PMID 18238778, PMID 16460752, PMID 24549054, PMID 7772607, PMID 14702039, PMID 17974005